Organism: Pseudomonas aeruginosa
Category: Metabolite Pathway / Metabolic
Propagated by homology from SMP0001207

Summary
Phospholipids are membrane components in P. aeruginosa. All phospholipids contain sn-glycerol-3-phosphate esterified with fatty acids at the sn-1 and sn-2 positions. The reaction starts from a glycerone phosphate (dihydroxyacetone phosphate) produced in glycolysis. The glycerone phosphate is transformed into an sn-glycerol 3-phosphate (glycerol 3 phosphate) by NADPH-driven glycerol-3-phosphate dehydrogenase. sn-Glycerol 3-phosphate is transformed to a 1-acyl-sn-glycerol 3-phosphate (lysophosphatidic acid). This can be achieved by an sn-glycerol-3-phosphate acyltransferase that interacts either with a long-chain acyl-CoA or with an acyl-[acp]. The 1-acyl-sn-glycerol 3-phosphate is transformed into a 1,2-diacyl-sn-glycerol 3-phosphate (phosphatidic acid) through a 1-acylglycerol-3-phosphate O-acyltransferase. This compound is then converted into a CPD-diacylglycerol through a CTP phosphatidate cytididyltransferase. CPD-diacylglycerol can be transformed either into an L-1-phosphatidylserine or an L-1-phosphatidylglycerol-phosphate through a phosphatidylserine synthase or a phosphatidylglycerophosphate synthase, respectively. The L-1-phosphatidylserine transforms into L-1-phosphatidylethanolamine through a phosphatidylserine decarboxylase. On the other hand, L-1-phosphatidylglycerol-phosphate gets transformed into an L-1-phosphatidyl-glycerol through a phosphatidylglycerophosphatase. These 2 products combine to produce a cardiolipin and an ethanolamine. The L-1 phosphatidyl-glycerol can also interact with cardiolipin synthase resulting in a glycerol and a cardiolipin.

Proteins
Cardiolipin synthase A (clsA, B7V5T6); acyl-[acp]; Phosphatidylserine decarboxylase proenzyme (psd, A6VD70); Glycerol-3-phosphate acyltransferase (plsB, B7V2U0)

Metabolites
11,12-Methyleneoctadecanoyl-CoA; 9,10-Methylenetetradecanoyl-CoA; CDP-DG(15:0cycw5/19:0cycw7); CDP-DG(16:1(9Z)/16:1(9Z)); CL(15:0cycw5/19:0cycw7/16:1(9Z)/16:1(9Z)); Carbon dioxide; Coenzyme A; Cytidine monophosphate; Cytidine triphosphate; Dihydroxyacetone phosphate; Ethanolamine; Glycerol; Glycerol 3-phosphate; Hydrogen Ion; L-Serine; LPA(15:0cycw5/0:0); NADP; NADPH; PA(15:0cycw5/19:0cycw7); PE(15:0cycw5/19:0cycw7); PG(15:0cycw5/19:0cycw7); PG(16:1(9Z)/16:1(9Z)); PGP(16:1(9Z)/16:1(9Z)); PS(15:0cycw5/19:0cycw7); Phosphate; Pyrophosphate; Water; a holo-[acyl-carrier protein]

Steps
1. Dihydroxyacetone phosphate + Hydrogen Ion + NADPH => NADP + Glycerol 3-phosphate; enzyme: glycerol-3-phosphate dehydrogenase (aerobic); EC 1.1.1.94
2. Glycerol 3-phosphate + 9,10-Methylenetetradecanoyl-CoA => Coenzyme A + LPA(15:0cycw5/0:0); enzyme: Glycerol-3-phosphate acyltransferase (plsB)
3. LPA(15:0cycw5/0:0) + 11,12-Methyleneoctadecanoyl-CoA => Coenzyme A + PA(15:0cycw5/19:0cycw7)
4. Cytidine triphosphate + Hydrogen Ion + PA(15:0cycw5/19:0cycw7) => CDP-DG(15:0cycw5/19:0cycw7) + Pyrophosphate
5. CDP-DG(15:0cycw5/19:0cycw7) + L-Serine => Cytidine monophosphate + Hydrogen Ion + PS(15:0cycw5/19:0cycw7)
6. Hydrogen Ion + PS(15:0cycw5/19:0cycw7) => PE(15:0cycw5/19:0cycw7) + Carbon dioxide; enzyme: Phosphatidylserine decarboxylase proenzyme (psd)
7. LPA(15:0cycw5/0:0) + acyl-[acp] => a holo-[acyl-carrier protein] + PA(15:0cycw5/19:0cycw7); EC 2.3.1.51
8. CDP-DG(16:1(9Z)/16:1(9Z)) + Glycerol 3-phosphate => Cytidine monophosphate + PGP(16:1(9Z)/16:1(9Z)) + Hydrogen Ion; EC 2.7.8.5
9. PGP(16:1(9Z)/16:1(9Z)) + Water => PG(16:1(9Z)/16:1(9Z)) + Phosphate; enzyme: phosphatidylglycerophosphatase
10. PE(15:0cycw5/19:0cycw7) + PG(16:1(9Z)/16:1(9Z)) => Ethanolamine + CL(15:0cycw5/19:0cycw7/16:1(9Z)/16:1(9Z))
11. PG(15:0cycw5/19:0cycw7) + PG(16:1(9Z)/16:1(9Z)) => Glycerol + CL(15:0cycw5/19:0cycw7/16:1(9Z)/16:1(9Z)); enzyme: cardiolipin synthase (clsA); EC 2.7.8.-
12. acyl-[acp] + Glycerol 3-phosphate => a holo-[acyl-carrier protein] + LPA(15:0cycw5/0:0); enzyme: Glycerol-3-phosphate acyltransferase (plsB); EC 2.3.1.15

Linked pathways
Glycolysis and Pyruvate Dehydrogenase (SMP0000807) via Dihydroxyacetone phosphate

References
PMID 17038190, PMID 28767643, PMID 8654980, PMID 10984043, PMID 19047519

Pathway: Phospholipid Biosynthesis CL(15:0cycw5/19:0cycw7/16:1(9Z)/16:1(9Z)) (SMP0121518, PW122826)